Reactions with no subsystem in Pseudomonas aeruginosa PAO1 (part 2 of 2)
Subsystem of pair10_40-400GAP (csiro/PLUM), a genome-scale metabolic model of Pseudomonas aeruginosa PAO1. It holds 248 reactions and 297 genes.

127. urease
   H2O + 2 H+ + Urea → CO2 + 2 Ammonium  (cytosol)
   Genes: ureC or (ureA and ureB)

128. guanine deaminase
   Guanine + H2O ⇌ Ammonia + Xanthine  (cytosol)
   Genes: PA1521 or PA0134

129. xanthine dehydrogenase
   H2O + Nicotinamide adenine dinucleotide + Xanthine → H+ + Nicotinamide adenine dinucleotide - reduced + Urate  (cytosol)
   Genes: xdhA or xdhB

130. Hexadecanoyl-[acyl-carrier protein]:malonyl-CoA  C-acyltransferase
   Nicotinamide adenine dinucleotide + Palmitoyl-ACP (n-C16:0ACP) ⇌ H+ + Hexadecenoyl-ACP (n-C16:1ACP) + Nicotinamide adenine dinucleotide - reduced  (cytosol)
   Genes: fabI

131. 1,2-diacyl-sn-glycerol 3-phosphate synthesis
   0.51 trans-Octadec-2-enoyl-[acyl-carrier-protein] + 0.5 sn-Glycerol 3-phosphate + 0.13 Hexadecenoyl-ACP (n-C16:1ACP) + 0.03 Octadecanoyl-ACP (n-C18:0ACP) + 0.33 Palmitoyl-ACP (n-C16:0ACP) → 0.01 1,2-Diacyl-sn-glycerol 3-phosphate + acyl carrier protein  (cytosol)
   Genes: lptA and plsB

132. phosphatidate cytidylyltransferase reversible
   0.02 1,2-Diacyl-sn-glycerol 3-phosphate + CTP + H+ ⇌ 0.02 CDPdiacylglycerol + Diphosphate  (cytosol)
   Genes: cdsA

133. CDPdiacylglycerol:sn-glycerol-3-phosphate 3-phosphatidyltransferase reversible
   0.02 CDPdiacylglycerol + sn-Glycerol 3-phosphate ⇌ CMP + H+ + 0.02 phosphatidylglycerophosphate  (cytosol)
   Genes: pgsA

134. Phosphatidylglycerophosphate phosphohydrolase
   H2O + 0.02 phosphatidylglycerophosphate → 0.02 phosphatidylglycerol + Phosphate  (cytosol)
   Genes: pgpA

135. cardiolipin synthase reversible
   0.04 phosphatidylglycerol ⇌ 0.02 cardiolipin + Glycerol  (cytosol)
   Genes: cls

136. cardiolipin synthetase
   0.02 CDPdiacylglycerol + 0.02 phosphatidylglycerol → 0.02 cardiolipin + CMP + H+  (cytosol)
   Genes: PA2155

137. Hydrogenobyrinate a,c diamide synthase
   2 ATP + 2 L-Glutamine + H2O + Hydrogenobyrinate → 2 ADP + 2 L-Glutamate + H+ + Hydrogenobyrinate a,c diamide + Diphosphate  (cytosol)
   Genes: cobB

138. hydrogenobyrinic acid a,c-diamide cobaltochelatase
   ATP + Co2+ + H2O + Hydrogenobyrinate a,c diamide + Nicotinamide adenine dinucleotide - reduced → ADP + Cob(II)yrinate a,c diamide + H+ + Nicotinamide adenine dinucleotide + Phosphate  (cytosol)
   Genes: PA1923 or cobN

139. histidase
   L-Histidine ⇌ Ammonium + Urocanate  (cytosol)
   Genes: hutH or PA5093

140. 4-hydroxyphenylpyruvate dioxygenase
   3-(4-Hydroxyphenyl)pyruvate + O2 → CO2 + Homogentisate  (cytosol)
   Genes: PA0242 or hpd

141. homogentisate 1,2-dioxygenase
   Homogentisate + O2 → 4-Maleylacetoacetate + H+  (cytosol)
   Genes: hmgA

142. maleylacetoacetate isomerase
   4-Maleylacetoacetate → 4-Fumarylacetoacetate  (cytosol)
   Genes: PA1655 or maiA or PA2473 or PA3035

143. fumarylacetoacetase
   4-Fumarylacetoacetate + H2O → Acetoacetate + Fumarate + H+  (cytosol)
   Genes: fahA

144. 3-isopropylmalate dehydrogenase 2
   3-Carboxy-2-hydroxy-4-methylpentanoate + Nicotinamide adenine dinucleotide → 4-Methyl-2-oxopentanoate + CO2 + Nicotinamide adenine dinucleotide - reduced  (cytosol)
   Genes: leuB

145. 3-methyl-2-oxobutanoate dehydrogenase (2-methylpropanoyl-transferring).
   4-Methyl-2-oxopentanoate + H+ + Lipoamide → S-(3-Methylbutanoyl)-dihydrolipoamide + CO2  (cytosol)
   Genes: bkdA1

146. S-(3-Methylbutanoyl)-dihydrolipoamide
   S-(3-Methylbutanoyl)-dihydrolipoamide + Coenzyme A → Dihydrolipoamide + Isovaleryl-CoA  (cytosol)
   Genes: sucB

147. pyruvate dehydrogenase (dihydrolipoamide dehydrogenase)
   Dihydrolipoamide + Nicotinamide adenine dinucleotide → H+ + Lipoamide + Nicotinamide adenine dinucleotide - reduced  (cytosol)
   Genes: lpdG

148. 3-Methyl-2-oxopentanoate:lipoamide oxidoreductase(decarboxylating and acceptor-2-methylpropanoylating)
   (S)-3-Methyl-2-oxopentanoate + H+ + Lipoamide → S-(2-Methylbutanoyl)-dihydrolipoamide + CO2  (cytosol)
   Genes: bkdA1

149. S-(2-Methylbutanoyl)-dihydrolipoamide
   S-(2-Methylbutanoyl)-dihydrolipoamide + Coenzyme A → 2-Methylbutanoyl-CoA + Dihydrolipoamide  (cytosol)
   Genes: sucB

150. Acyl-CoA dehydrogenase (2-Methylbutanoyl - trans-2-methylbut)
   2-Methylbutanoyl-CoA + FAD ⇌ trans-2-Methylbut-2-enoyl-CoA + FADH2  (cytosol)
   Genes: PA0879

151. ketol-acid reductoisomerase (2-Aceto-2-hydroxybutanoate)
   (S)-2-Aceto-2-hydroxybutanoate + H+ + Nicotinamide adenine dinucleotide phosphate - reduced → (R)-2,3-Dihydroxy-3-methylpentanoate + Nicotinamide adenine dinucleotide phosphate  (cytosol)
   Genes: ilvC

152. kynureninase
   H2O + L-Kynurenine → L-Alanine + Anthranilate  (cytosol)
   Genes: kynU

153. lactaldehyde dehydrogenase
   H2O + L-Lactaldehyde + Nicotinamide adenine dinucleotide ⇌ 2 H+ + L-Lactate + Nicotinamide adenine dinucleotide - reduced  (cytosol)
   Genes: adhC or PA5312 or PA0219

154. L-Lactate dehydrogenase (ubiquinone)
   L-Lactate + Ubiquinone-8 → Pyruvate + Ubiquinol-8  (cytosol)
   Genes: lldD or lldA

155. malonate decarboxylase
   H+ + Malonate → Acetate + CO2  (cytosol)
   Genes: mdcA and mdcC and mdcD and mdcE

156. Methylcrotonoyl-CoA carboxylase
   3-Methylbut-2-enoyl-CoA + ATP + Bicarbonate → 3-Methylglutaconyl-CoA + ADP + H+ + Phosphate  (cytosol)
   Genes: liuB and liuD

157. Dodecanoyl-[acyl-carrier-protein]:malonyl-[acyl-carrier-protein]  C-acyltransferase
   Dodecanoyl-ACP (n-C12:0ACP) + H+ + Malonyl-[acyl-carrier protein] → 3-Oxotetradecanoyl-[acyl-carrier protein] + acyl carrier protein + CO2  (cytosol)
   Genes: fabB

158. 3R)-3-Hydroxytetradecanoyl-[acyl-carrier-protein]:NADP+ oxidoreductase
   3-Oxotetradecanoyl-[acyl-carrier protein] + H+ + Nicotinamide adenine dinucleotide phosphate - reduced → (3R)-3-Hydroxytetradecanoyl-[acyl-carrier protein] + Nicotinamide adenine dinucleotide phosphate  (cytosol)
   Genes: fabG

159. (3R)-3-Hydroxypalmitoyl-[acyl-carrier-protein] hydro-lyase
   (3R)-3-Hydroxytetradecanoyl-[acyl-carrier protein] → H2O + Tetradecenoyl-ACP (n-C14:1ACP)  (cytosol)
   Genes: fabA or fabZ

160. Myristoyl-[acyl-carrier protein] synthase
   H+ + Nicotinamide adenine dinucleotide - reduced + Tetradecenoyl-ACP (n-C14:1ACP) → Myristoyl-ACP (n-C14:0ACP) + Nicotinamide adenine dinucleotide  (cytosol)
   Genes: fabI

161. S-2-hydroxymyristoyl-ACP synthase
   Myristoyl-ACP (n-C14:0ACP) + 0.5 O2 → S-2-hydroxymyristoyl-[acyl-carrier protein]  (cytosol)
   Genes: lpxO1 or lpxO2

162. Tetradecanoyl-[acyl-carrier-protein]:malonyl-[acyl-carrier-protein]  C-acyltransferase
   H+ + Malonyl-[acyl-carrier protein] + Myristoyl-ACP (n-C14:0ACP) → 3-Oxohexadecanoyl-[acp] + acyl carrier protein + CO2  (cytosol)
   Genes: fabB

163. Hexadecanoyl-[acyl-carrier-protein]:malonyl-[acyl-carrier-protein]  C-acyltransferase
   H+ + Malonyl-[acyl-carrier protein] + Palmitoyl-ACP (n-C16:0ACP) → 3-Oxooctadecanoyl-[acp] + acyl carrier protein + CO2  (cytosol)
   Genes: fabB

164. (3R)-3-Hydroxyoctadecanoyl-[acyl-carrier-protein]:NADP+ oxidoreductase
   3-Oxooctadecanoyl-[acp] + H+ + Nicotinamide adenine dinucleotide phosphate - reduced → (3R)-3-Hydroxyoctadecanoyl-[acyl-carrier protein] + Nicotinamide adenine dinucleotide phosphate  (cytosol)
   Genes: fabG

165. (3R)-3-Hydroxyoctadecanoyl-[acyl-carrier-protein] hydro-lyase
   (3R)-3-Hydroxyoctadecanoyl-[acyl-carrier protein] → trans-Octadec-2-enoyl-[acyl-carrier-protein] + H2O  (cytosol)
   Genes: fabA or fabZ

166. Octadecanoyl-[acyl-carrier protein]:malonyl-CoA  C-acyltransferase
   trans-Octadec-2-enoyl-[acyl-carrier-protein] + H+ + Nicotinamide adenine dinucleotide - reduced → Nicotinamide adenine dinucleotide + Octadecanoyl-ACP (n-C18:0ACP)  (cytosol)
   Genes: fabI

167. malic enzyme (NAD)
   L-Malate + Nicotinamide adenine dinucleotide → CO2 + Nicotinamide adenine dinucleotide - reduced + Pyruvate  (cytosol)
   Genes: PA5046 or PA3471

168. D-malate dehydrogenase (NAD)
   D-Malate + Nicotinamide adenine dinucleotide → CO2 + Nicotinamide adenine dinucleotide - reduced + Pyruvate  (cytosol)
   Genes: leuB

169. L-methionine-S-oxide reductase (trdrd)
   L-Methionine S-oxide + Reduced thioredoxin → H2O + L-Methionine + Oxidized thioredoxin  (cytosol)
   Genes: msrA

170. Phosphoadenylyl-sulfate reductase (thioredoxin).
   3'-Phosphoadenylyl sulfate + Reduced thioredoxin ⇌ 2 H+ + Adenosine 3',5'-bisphosphate + Sulfite + Oxidized thioredoxin  (cytosol)
   Genes: cysH

171. mannitol 2-dehydrogenase
   D-Mannitol + Nicotinamide adenine dinucleotide ⇌ D-Fructose + H+ + Nicotinamide adenine dinucleotide - reduced  (cytosol)
   Genes: mtlD

172. fructokinase
   ATP + D-Fructose → ADP + D-Fructose 6-phosphate + H+  (cytosol)
   Genes: mtlZ

173. transaldolase
   Glyceraldehyde 3-phosphate + Sedoheptulose 7-phosphate ⇌ D-Erythrose 4-phosphate + D-Fructose 6-phosphate  (cytosol)
   Genes: tal

174. 3-deoxy-D-arabino-heptulosonate 7-phosphate synthetase
   D-Erythrose 4-phosphate + H2O + Phosphoenolpyruvate → 2-Dehydro-3-deoxy-D-arabino-heptonate 7-phosphate + Phosphate  (cytosol)
   Genes: PA1750 or PA2943

175. NADH dehydrogenase (ubiquinone-8 )
   H+ + Nicotinamide adenine dinucleotide - reduced + Ubiquinone-8 → Nicotinamide adenine dinucleotide + Ubiquinol-8  (cytosol)
   Genes: ndh or PA4975

176. NADPH quinone oxidoreductase
   H+ + Nicotinamide adenine dinucleotide phosphate - reduced + Ubiquinone-8 → Nicotinamide adenine dinucleotide phosphate + Ubiquinol-8  (cytosol)
   Genes: PA4975

177. nicotinate-nucleotide adenylyltransferase
   ATP + H+ + Nicotinate D-ribonucleotide → Deamino-NAD+ + Diphosphate  (cytosol)
   Genes: nadD

178. NAD synthase
   ATP + Deamino-NAD+ + L-Glutamine + H2O → AMP + L-Glutamate + H+ + Nicotinamide adenine dinucleotide + Diphosphate  (cytosol)
   Genes: nadE

179. nitric-oxide reductase
   2 Nitric oxide + Ubiquinol-8 → H2O + Nitrous oxide + Ubiquinone-8  (cytosol)
   Genes: norB and norC

180. nitrous-oxide reductase precursor
   Nitrous oxide + Ubiquinol-8 → H2O + N2 + Ubiquinone-8  (cytosol)
   Genes: nosZ

181. Octanoyl-[acyl-carrier protein]:malonyl-CoA C-acyltransferase
   trans-Oct-2-enoyl-[acp] + H+ + Nicotinamide adenine dinucleotide - reduced → Nicotinamide adenine dinucleotide + Octanoyl-[acyl-carrier protein]  (cytosol)
   Genes: fabI

182. Octanoyl-[acyl-carrier protein]:malonyl-[acyl-carrier-protein]   C-acyltransferase (decarboxylating)
   H+ + Malonyl-[acyl-carrier protein] + Octanoyl-[acyl-carrier protein] → 3-Oxodecanoyl-[acyl-carrier protein] + acyl carrier protein + CO2  (cytosol)
   Genes: fabB

183. (3R)-3-Hydroxydecanoyl-[acyl-carrier-protein]:NADP+ oxidoreductase
   3-Oxodecanoyl-[acyl-carrier protein] + H+ + Nicotinamide adenine dinucleotide phosphate - reduced → (3R)-3-Hydroxydecanoyl-[acyl-carrier protein] + Nicotinamide adenine dinucleotide phosphate  (cytosol)
   Genes: rhlG or PA1827 or PA4148 or PA4162 or PA3106 or PA3106 or PA4786 or PA5524 or fabG

184. (3R)-3-Hydroxybutanoyl-[acyl-carrier-protein] hydro-lyase
   (3R)-3-Hydroxydecanoyl-[acyl-carrier protein] → trans-Dec-2-enoyl-[acyl-carrier protein] + H2O  (cytosol)
   Genes: fabZ or fabA

185. Decanoyl-[acyl-carrier protein]:malonyl-CoA  C-acyltransferase
   trans-Dec-2-enoyl-[acyl-carrier protein] + H+ + Nicotinamide adenine dinucleotide - reduced → Decanoyl-[acyl-carrier protein] + Nicotinamide adenine dinucleotide  (cytosol)
   Genes: fabI

186. Decanoyl-[acyl-carrier protein]:malonyl-[acyl-carrier-protein] C-acyltransferase
   Decanoyl-[acyl-carrier protein] + H+ + Malonyl-[acyl-carrier protein] → 3-Oxododecanoyl-[acyl-carrier protein] + acyl carrier protein + CO2  (cytosol)
   Genes: fabB

187. 3R)-3-Hydroxydodecanoyl-[acyl-carrier-protein]:NADP+ oxidoreductase
   3-Oxododecanoyl-[acyl-carrier protein] + H+ + Nicotinamide adenine dinucleotide phosphate - reduced → (R)-3-Hydroxydodecanoyl-[acyl-carrier protein] + Nicotinamide adenine dinucleotide phosphate  (cytosol)
   Genes: fabG or PA1827 or PA4148 or PA4162 or PA3106 or PA3106 or PA4786 or PA5524

188. (3R)-3-Hydroxybutanoyl-[acyl-carrier-protein] hydro-lyase
   (R)-3-Hydroxydodecanoyl-[acyl-carrier protein] → trans-Dodec-2-enoyl-[acyl-carrier protein] + H2O  (cytosol)
   Genes: fabZ or fabA

189. N-(3-oxo-dodecanoyl)-L-homoserine lactone synthase
   3-Oxododecanoyl-[acyl-carrier protein] + S-Adenosyl-L-methionine → 5-Methylthioadenosine + acyl carrier protein + H+ + N-(3-oxo-dodecanoyl)-L-homoserine lactone  (cytosol)
   Genes: lasI

190. 3-oxo-C12-homoserine lactone acylase
   H2O + N-(3-oxo-dodecanoyl)-L-homoserine lactone → 3-oxo-dodecanoate + H+ + homoserine lactone  (cytosol)
   Genes: pvdQ

191. (3R)-3-Hydroxydecanoyl-[acyl-carrier-protein]:NADP+ oxidoreductase
   3-Oxodecanoyl-[acyl-carrier protein] + H+ + Nicotinamide adenine dinucleotide phosphate - reduced ⇌ (3R)-3-Hydroxydecanoyl-[acyl-carrier protein] + Nicotinamide adenine dinucleotide phosphate  (cytosol)
   Genes: fabA

192. acyl-[acyl-carrier-protein]-UDP-N-acetylglucosamine O-acyltransferase
   (3R)-3-Hydroxydecanoyl-[acyl-carrier protein] + UDP-N-acetyl-D-glucosamine → acyl carrier protein + UDP-3-O-(3OH-C10:0)-N-acetylglucosamine  (cytosol)
   Genes: lpxA

193. rhamnosyltransferase chain A
   (3R)-3-Hydroxydecanoyl-[acyl-carrier protein] + Coenzyme A → (S)-3-Hydroxydecanoyl-CoA + acyl carrier protein  (cytosol)
   Genes: rhlA

194. poly(3-hydroxyalkanoic acid) synthase
   2 (S)-3-Hydroxydecanoyl-CoA → beta-hydroxydecanoyl-beta-hydroxydecanoyl-S-CoA + Coenzyme A  (cytosol)
   Genes: phaC1 or phaC2

195. unknown enzyme
   beta-hydroxydecanoyl-beta-hydroxydecanoyl-S-CoA + H2O → 3-hydroxydecanoyl-3-hydroxydecanoate + Coenzyme A  (cytosol)

196. rhamnosyltransferase chain B
   3-hydroxydecanoyl-3-hydroxydecanoate + dTDP-4-dehydro-6-deoxy-L-mannose + H+ → dTDP + L-rhamnosyl-3-hydroxydecanoyl-3-hydroxydecanoate  (cytosol)
   Genes: rhlB

197. rhamnosyltransferase 2
   dTDP-4-dehydro-6-deoxy-L-mannose + H+ + L-rhamnosyl-3-hydroxydecanoyl-3-hydroxydecanoate → dTDP + L-rhamnosyl-Lrhamnosyl-3-hydroxydecanoyl-3-hydroxydecanoate  (cytosol)
   Genes: rhlC

198. alpha 1,3-glucosyltransferase
   Pseudomonas aeruginosa LPS core precursor 3 + KDO2-lipidA + 3 UDPglucose → Pseudomonas aeruginosa LPS core precursor 4 + KDO2-lipidA + 3 UDP  (cytosol)
   Genes: waaG

199. L-rhamnotransferase
   Pseudomonas aeruginosa LPS core precursor 4 + KDO2-lipidA + 2 dTDP-6-deoxy-L-mannose → Pseudomonas aeruginosa LPS core precursor 5 + KDO2-lipidA + 2 dTDP  (cytosol)

200. Pseudomonas aeruginosa LPS lumped 2,4,and 6 heptokinases
   Pseudomonas aeruginosa LPS core precursor 6 + KDO2-lipidA + 3 ATP → Pseudomonas aeruginosa LPS core precursor 7 + KDO2-lipidA + 3 ADP + 3 H+  (cytosol)
   Genes: waaP and PA5008

201. UDP-sugar hydrolase
   UDP-2-NH-(3OH-C12:0),3-O-(3OH-C10:0)glucosamine + H2O → Pseudomonas aeruginosa Lipid X + 2 H+ + UMP  (cytosol)

202. pseudomonas Lipid A disaccaride synthase
   Pseudomonas aeruginosa Lipid X + UDP-2-NH-(3OH-C12:0),3-O-(3OH-C10:0)glucosamine → Pseudomonas Lipid A Disaccharide + H+ + UDP  (cytosol)
   Genes: lpxB

203. Pseudomonas Tetraacyldisaccharide 4'kinase
   Pseudomonas Lipid A Disaccharide + ATP → Pseudomonas aeruginosa Lipid A precursor + ADP + H+  (cytosol)
   Genes: lpxK

204. Pseudomonas lipid A reaction 2
   Pseudomonas aeruginosa Lipid A precursor + 2 Dodecanoyl-ACP (n-C12:0ACP) → 2 acyl carrier protein + Pseudomonas aeruginosa Lipid A  (cytosol)
   Genes: PA3242

205. purine nucleosidase (adenosine)
   Adenosine + H2O → Adenine + D-Ribose  (cytosol)
   Genes: nuh

206. purine nucleosidase (inosine)
   H2O + Inosine → Hypoxanthine + D-Ribose  (cytosol)
   Genes: nuh

207. xanthine dehydrogenase
   H2O + Hypoxanthine + Nicotinamide adenine dinucleotide → H+ + Nicotinamide adenine dinucleotide - reduced + Xanthine  (cytosol)
   Genes: xdhB or xdhA

208. 4-hydroxybenzoate 3-monooxygenase
   4-Hydroxybenzoate + H+ + Nicotinamide adenine dinucleotide phosphate - reduced + O2 → 3,4-Dihydroxybenzoate + H2O + Nicotinamide adenine dinucleotide phosphate  (cytosol)
   Genes: pobA

209. Protocatechuate 3,4-dioxygenase
   3,4-Dihydroxybenzoate + O2 → 3-Carboxy-cis,cis-muconate + 2 H+  (cytosol)
   Genes: pcaG and pcaH

210. phosphatidylserine decarboxylase
   0.02 phosphatidylserine → CO2 + 0.02 phosphatidylethanolamine  (cytosol)
   Genes: psd

211. Proline dehydrogenase
   FAD + H2O + L-Proline → FADH2 + L-Glutamate 5-semialdehyde  (cytosol)
   Genes: putA

212. L-glutamate 5-semialdehyde dehydrogenase
   L-Glutamate 5-semialdehyde + H2O + Nicotinamide adenine dinucleotide → L-Glutamate + 2 H+ + Nicotinamide adenine dinucleotide - reduced  (cytosol)
   Genes: putA

213. quinoprotein glucose dehydrogenase
   D-Glucose + Ubiquinone-8 → D-Glucono-1,5-lactone + Ubiquinol-8  (cytosol)
   Genes: gcd

214. quinone oxidoreductase
   Nicotinamide adenine dinucleotide phosphate - reduced + Ubiquinone-8 → Nicotinamide adenine dinucleotide phosphate + semiquinone-8  (cytosol)
   Genes: qor

215. 3,4 Dihydroxy-2-butanone-4-phosphate synthase
   alpha-D-Ribose 5-phosphate → 3,4-dihydroxy-2-butanone 4-phosphate + Formate + H+  (cytosol)
   Genes: ribB

216. sarcosine oxidase
   H2O + O2 + Sarcosine → Formaldehyde + Glycine + Hydrogen peroxide  (cytosol)
   Genes: soxA and soxB and soxD and soxG

217. aldehyde dehydrogenase (formaldehyde, NAD)
   Formaldehyde + H2O + Nicotinamide adenine dinucleotide → Formate + 2 H+ + Nicotinamide adenine dinucleotide - reduced  (cytosol)
   Genes: fdhA

218. Selenophosphate synthase
   ATP + H2O + Selenide ⇌ AMP + Phosphate + Selenophosphate  (cytosol)
   Genes: selD

219. shikimate dehydrogenase
   3-Dehydroshikimate + H+ + Nicotinamide adenine dinucleotide phosphate - reduced ⇌ Nicotinamide adenine dinucleotide phosphate + Shikimate  (cytosol)
   Genes: aroE

220. superoxide dismutase
   2 H+ + 2 Superoxide → Hydrogen peroxide + O2  (cytosol)
   Genes: sodB or sodM

221. Spermidine dehydrogenase
   FAD + H2O + Spermidine → 1,3-Diaminopropane + 4-Aminobutanal + FADH2  (cytosol)
   Genes: spdH

222. 4-aminobutanoate cyclization reaction
   4-Aminobutanal → 1-pyrroline + H2O + H+  (cytosol)

223. 1-pyrroline dehydrogenase
   1-pyrroline + 2 H2O + Nicotinamide adenine dinucleotide → 4-Aminobutanoate + H+ + Nicotinamide adenine dinucleotide - reduced  (cytosol)
   Genes: betB

224. NAD transhydrogenase
   Nicotinamide adenine dinucleotide + Nicotinamide adenine dinucleotide phosphate - reduced → Nicotinamide adenine dinucleotide - reduced + Nicotinamide adenine dinucleotide phosphate  (cytosol)
   Genes: pntAA and pntB

225. NAD-dependent threonine 4-phosphate dehydrogenase
   Nicotinamide adenine dinucleotide + O-Phospho-4-hydroxy-L-threonine → 2-Amino-3-oxo-4-phosphonooxybutyrate + H+ + Nicotinamide adenine dinucleotide - reduced  (cytosol)
   Genes: pdxA

226. thymidine-triphosphatase irreversible
   dTTP + H2O → dTDP + H+ + Phosphate  (cytosol)
   Genes: hisE

227. thiamine-phosphate kinase
   ATP + Thiamin monophosphate ⇌ ADP + Thiamine diphosphate  (cytosol)
   Genes: thiL

228. maltose alpha-D-glucosyltransferase;
   Maltose → Trehalose  (cytosol)
   Genes: PA2152

229. 2,4-dienoyl-CoA reductase (C10)
   H+ + Nicotinamide adenine dinucleotide phosphate - reduced + trans,trans-2,3,4,5-tetradehydroacyl-CoA (C10) ⇌ Nicotinamide adenine dinucleotide phosphate + Trans-2,3-didehydroacyl-CoA (C10)  (cytosol)
   Genes: fadH2 or fadH1

230. 2,4-dienoyl-CoA reductase (C8)
   H+ + Nicotinamide adenine dinucleotide phosphate - reduced + trans,trans-2,3,4,5-tetradehydroacyl-CoA (C8) ⇌ Nicotinamide adenine dinucleotide phosphate + Trans-2,3-didehydroacyl-CoA (C8)  (cytosol)
   Genes: fadH1 or fadH2

231. UDP-N-acetyl fucosamine synthase
   H+ + Nicotinamide adenine dinucleotide phosphate - reduced + UDP-N-acetyl-D-galactosamine → H2O + Nicotinamide adenine dinucleotide phosphate + UDP-N-acetyl fucosamine  (cytosol)
   Genes: wbpB and wbpK

232. Fuc2NAc-PP-undecap synthesis
   UDP-N-acetyl fucosamine + Undecaprenyl phosphate → Fuc2NAc-PP-Undecaprenyl + UMP  (cytosol)
   Genes: wbpL

233. Man(2NAc3NAc)A-(beta1,3)-Fuc2NAc-PP-undecap synthesis
   UDP-N-acetyl-D-mannosamine (2NAc(CH3C=NH)) acid + Fuc2NAc-PP-Undecaprenyl → Man(2NAc3NAc)A-(beta1,3)-Fuc2NAc-PP-Undecaprenyl + UMP  (cytosol)
   Genes: wbpJ

234. Man(2NAc3N)(3,-CH3C=NH)A-(beta1,4)-Man(2NAc3NAc)A-(beta1,3)-Fuc2NAc-PP-undecap synthesis
   UDP-N-acetyl-D-manosamine (2NAc3NAc) acid + Man(2NAc3NAc)A-(beta1,3)-Fuc2NAc-PP-Undecaprenyl → Man(2NAc3N)(3,-CH3C=NH)A-(beta1,4)-Man(2NAc3NAc)A-(beta1,3)-Fuc2NAc-PP-Undecaprenyl + UMP  (cytosol)
   Genes: wbpH

235. demand_Man(2NAc3N)(3,-CH3C=NH)A-(beta1,4)-Man(2NAc3NAc)A-(beta1,3)-Fuc2NAc-PP-Undecaprenyl
   Man(2NAc3N)(3,-CH3C=NH)A-(beta1,4)-Man(2NAc3NAc)A-(beta1,3)-Fuc2NAc-PP-Undecaprenyl → Undecaprenyl diphosphate  (cytosol) Closed in the default model.

236. UDP-N-acetyl-mannosamine aminase
   Ammonium + UDP-N-acetyl-D-mannosamine → H+ + UDP-N-acetyl-D-mannosamine-3-N  (cytosol)
   Genes: wbpE

237. UDP-N-acetyl-mannosamine-3-N dehydrogenase
   UDP-N-acetyl-D-mannosamine-3-N → H+ + UDP-N-acetyl-D-mannosamine (2NAc3N) acid  (cytosol)
   Genes: wbpA

238. UDP-N-acetyl-mannosamine (2NAc3N) acid (CH3C=NH) addase
   UDP-N-acetyl-D-mannosamine (2NAc3N) acid → UDP-N-acetyl-D-mannosamine (2NAc(CH3C=NH)) acid  (cytosol)

239. UDP-N-acetyl-mannosamine (2NAc3N) acid acetylase
   Acetyl-ACP + UDP-N-acetyl-D-mannosamine (2NAc3N) acid → acyl carrier protein + UDP-N-acetyl-D-manosamine (2NAc3NAc) acid  (cytosol)
   Genes: PA3157 or wbpD

240. undecaprenol kinase
   ATP + Undecaprenol → ADP + H+ + Undecaprenyl phosphate  (cytosol)
   Genes: bacA

241. GlcNac-pyrophosphorylundecaprenol synthesis
   UDP-N-acetyl-D-glucosamine + Undecaprenyl phosphate → N-acetylglucosamine pyrophosphorylundecaprenol + UMP  (cytosol)
   Genes: wbpL

242. Rha-(a1,3)-GlcNac-pyrophosphorylundecaprenol synthesis
   GDP-D-rhamnose + N-acetylglucosamine pyrophosphorylundecaprenol → Rha-(alpha1,3)-N-acetylglucosamine pyrophosphorylundecaprenol + UMP  (cytosol)
   Genes: wbpZ

243. Rha-(a1,3)-Rha-(a1,3)-Rha-(a1,3)-GlcNac-pyrophosphorylundecaprenol synthesis
   2 GDP-D-rhamnose + Rha-(alpha1,3)-N-acetylglucosamine pyrophosphorylundecaprenol → 2 GMP + Rha-(a1,3)-Rha-(a1,3)-Rha-(a1,3)-N-acetylglucosamine pyrophosphorylundecaprenol  (cytosol)
   Genes: wbpY

244. A-band O-antigen synthesis
   GDP-D-rhamnose + Rha-(a1,3)-Rha-(a1,3)-Rha-(a1,3)-N-acetylglucosamine pyrophosphorylundecaprenol → GMP + Rha-(a1,2)-Rha-(a1,3)-Rha-(a1,3)-Rha-(a1,3)-N-acetylglucosamine pyrophosphorylundecaprenol  (cytosol)
   Genes: wbpX

245. demand_Rha-(a1,2)-Rha-(a1,3)-Rha-(a1,3)-Rha-(a1,3)-N-acetylglucosamine pyrophosphorylundecaprenol
   Rha-(a1,2)-Rha-(a1,3)-Rha-(a1,3)-Rha-(a1,3)-N-acetylglucosamine pyrophosphorylundecaprenol → Undecaprenyl diphosphate  (cytosol) Closed in the default model.

246. 4a-hydroxytetrahydrobiopterin dehydratase;
   4a-hydroxytetrahydrobiopterin ⇌ 6,7-Dihydrobiopterin + H2O  (cytosol)
   Genes: phhB

247. NADPH:6,7-dihydropteridine oxidoreductase
   6,7-Dihydrobiopterin + H+ + Nicotinamide adenine dinucleotide phosphate - reduced → Nicotinamide adenine dinucleotide phosphate + Tetrahydrobiopterin  (cytosol)

248. phenylalanine 4-monooxygenase
   O2 + L-Phenylalanine + Tetrahydrobiopterin → 4a-hydroxytetrahydrobiopterin + L-Tyrosine  (cytosol)
   Genes: phhA